One subsystem of Gut microbiome atlas model msp_0714c, a genome-scale metabolic model of Selenomonas bovis (metagenomic species pangenome msp_0714c): 6 reactions.
The model file names no subsystems; reactions are grouped by the subsystem or pathway that their identifiers have in BiGG, VMH, KEGG or MetaCyc, so a group may be only a fragment of its pathway.

1. UDP-N-acetylmuramoyl-L-alanyl-D-glutamyl-L-lysine:alanyl-D-alanine, EC 6.3.2.10
   ATP + Ala-Ala + UDP-N-acetylmuramoyl-L-alanyl-D-glutamyl-L-lysine => ADP + Phosphate + H+ + UDP-N-acetylmuramoyl-L-alanyl-D-glutamyl-L-lysyl-D-alanyl-D-alanine  (cytosol)

2. UDP-N-acetylmuramoyl-L-alanyl-D-glutamyl-L-lysine:alanyl-D-alanine, EC 6.3.2.10
   ATP + Ala-Ala + UDP-N-acetylmuramoyl-L-alanyl-gamma-D-glutamyl-L-lysine => ADP + Phosphate + H+ + UDPMurAc(oyl-L-Ala-D-gamma-Glu-L-Lys-D-Ala-D-Ala)  (cytosol)

3. Undecaprenyl-diphospho-N-acetylmuramoyl-(N-acetylglucosamine)-, EC 6.3.1.2
   ATP + NH3 + Undecaprenyl-diphospho-N-acetylmuramoyl-(N-acetylglucosamine)-L-alanyl-gamma-D-glutamyl-L-lysyl-D-alanyl-D-alanine => ADP + Phosphate + H+ + Undecaprenyl-diphospho-N-acetylmuramoyl-(N-acetylglucosamine)-L-alanyl-D-isoglutaminyl-L-lysyl-D-alanyl-D-alanine  (cytosol)

4. Undecaprenyl-diphosphate phosphohydrolase, EC 3.6.1.27
   H2O + Bactoprenyl diphosphate => Phosphate + H+ + Undecaprenylphosphate  (cytosol)

5. UDPMurAc(oyl-L-Ala-D-gamma-Glu-L-Lys-D-Ala-D-Ala):undecaprenyl-, EC 2.7.8.13
   Undecaprenylphosphate + UDP-N-acetylmuramoyl-L-alanyl-D-glutamyl-6-carboxy-L-lysyl-D-alanyl- D-alanine <=> UMP + Undecaprenyl-diphospho-N-acetylmuramoyl-L-alanyl-D-glutamyl-meso-2-6-diaminopimeloyl-D-alanyl-D-alanine  (cytosol)

6. UDP-N-acetylglucosamine-N-acetylmuramyl-(pentapeptide)pyrophosphoryl-undecaprenol N-acetylglucosamine transferase, EC 2.4.1.227
   UDP-N-acetylglucosamine + Undecaprenyl-diphospho-N-acetylmuramoyl-L-alanyl-D-glutamyl-meso-2-6-diaminopimeloyl-D-alanyl-D-alanine <=> UDP + Undecaprenyl-diphospho-N-acetylmuramoyl--N-acetylglucosamine-L-ala-D-glu-meso-2-6-diaminopimeloyl-D-ala-D-ala  (cytosol)

Subsystem: Peptidoglycan biosynthesis